One subsystem of Model Exported from COBRA Toolbox (emilpaulitz/PCM), a genome-scale metabolic model of Arabidopsis thaliana: 32 reactions and 89 genes.

reaction | equation | compartment | EC | gene rule | PMID
chlorophyllide-a:NADP+ oxidoreductase | Nicotinamide adenine dinucleotide phosphate - reduced + Divinyl chlorophyllide a <=> Nicotinamide adenine dinucleotide phosphate + H+, proton + Chlorophyllide a | chloroplast | 1.3.1.75 | PCB2 or lcl_NC_003076.8_prot_NP_197367.1_3192 | -
Chlorophyllide-a:NADP+ 7,8-oxidoreductase | Nicotinamide adenine dinucleotide phosphate + Chlorophyllide a <=> Nicotinamide adenine dinucleotide phosphate - reduced + H+, proton + Protochlorophyllide | chloroplast | 1.3.1.33 | POR C or PORB or PORA or lcl_NC_003075.7_prot_NP_001031731.1_4954 or lcl_NC_003075.7_prot_NP_194474.1_4953 or lcl_NC_003076.8_prot_NP_001032072.1_8408 or lcl_NC_003076.8_prot_NP_200230.1_8407 | -
L-glutamate-semialdehyde: NADP+ oxidoreductase(L-glutamyl-tRNA(Glu)-forming) | Nicotinamide adenine dinucleotide phosphate - reduced + H+, proton + L-Glutamyl-tRNA(Glu) <=> Nicotinamide adenine dinucleotide phosphate + tRNA(Glu) + S-4-Amino-5-oxopentanoate | chloroplast | 1.2.1.70 | HEMA1 or HEMA3 or lcl_NC_003071.7_prot_NP_180683.1_4285 | -
(S)-4-Amino-5-oxopentanoate 4,5-aminomutase | S-4-Amino-5-oxopentanoate => 5-Aminolevulinate | chloroplast | 5.4.3.8 | GSA2 or GSA1 or lcl_NC_003074.8_prot_NP_190442.1_6696 or lcl_NC_003076.8_prot_NP_001332291.1_10175 or lcl_NC_003076.8_prot_NP_201162.1_10174 | -
porphobilinogen synthase | 2 5-Aminolevulinate => 2 H2O, water + H+, proton + Porphobilinogen | chloroplast | 4.2.1.24 | HEMB1 or lcl_NC_003070.9_prot_NP_001077800.1_10588 or lcl_NC_003070.9_prot_NP_001320950.1_10587 or lcl_NC_003070.9_prot_NP_177132.1_10589 | -
uroporphyrinogen I synthetase d0 | H2O, water + 4 Porphobilinogen => 4 Ammonia + Hydroxymethylbilane | chloroplast | 2.5.1.61 | HEMC or lcl_NC_003076.8_prot_NP_196445.1_1373 | -
URO-synthase_d0 | Hydroxymethylbilane <=> H2O, water + Uroporphyrinogen_III | chloroplast | 4.2.1.75 | HEMD or lcl_NC_003071.7_prot_NP_001324266.1_3396 or lcl_NC_003071.7_prot_NP_001324267.1_3397 or lcl_NC_003071.7_prot_NP_565625.1_3395 | -
Mg-protoporphyrin IX magnesio-lyase d0 | H2O, water + Adenosine 5-triphosphate + Magnesium_cation + Protoporphyrin <=> Adenosine 5-diphosphate + Orthophosphate + 3 H+, proton + Magnesium_protoporphyrin | chloroplast | 6.6.1.1 | (lcl_NC_003070.9_prot_NP_563821.2_1575 and (lcl_NC_003075.7_prot_NP_193583.1_3167 or lcl_NC_003076.8_prot_NP_199405.2_6874) and (lcl_NC_003076.8_prot_NP_001078578.1_2272 or lcl_NC_003076.8_prot_NP_196867.1_2271)) or (lcl_NC_003070.9_prot_NP_563821.2_1575 and (lcl_NC_003076.8_prot_NP_001078578.1_2272 or lcl_NC_003076.8_prot_NP_196867.1_2271) and (lcl_NC_003075.7_prot_NP_193583.1_3167 or lcl_NC_003076.8_prot_NP_199405.2_6874)) | -
chlorophyllide-a:NADP+ 7,8-oxidoreductase | Nicotinamide adenine dinucleotide phosphate + Divinyl chlorophyllide a <=> Nicotinamide adenine dinucleotide phosphate - reduced + 3 H+, proton + Divinylprotochlorophyllide | chloroplast | 1.3.1.33 | POR C or PORB or PORA or lcl_NC_003075.7_prot_NP_001031731.1_4954 or lcl_NC_003075.7_prot_NP_194474.1_4953 or lcl_NC_003076.8_prot_NP_001032072.1_8408 or lcl_NC_003076.8_prot_NP_200230.1_8407 | -
chlorophyllide-a:NADP+ oxidoreductase | Nicotinamide adenine dinucleotide phosphate - reduced + H+, proton + Divinylprotochlorophyllide => Nicotinamide adenine dinucleotide phosphate + Protochlorophyllide | chloroplast | 1.3.1.75 | PCB2 or lcl_NC_003076.8_prot_NP_197367.1_3192 | -
chlorophyllide-a,NADPH:oxygen 7(1)-oxidoreductase (hydroxylating) | Nicotinamide adenine dinucleotide phosphate - reduced + O2, oxygen + H+, proton + Chlorophyllide a => H2O, water + Nicotinamide adenine dinucleotide phosphate + 7(1)-Hydroxychlorophyllide_a | chloroplast | 1.14.13.122 | CH1 or lcl_NC_003070.9_prot_NP_001321683.1_6600 or lcl_NC_003070.9_prot_NP_175088.1_6599 or lcl_NC_003070.9_prot_NP_973969.1_6601 or lcl_NC_003070.9_prot_NP_973970.1_6602 | -
chlorophyllase | H2O, water + [PR010401] Chlorophyll_a <=> H+, proton + Chlorophyllide a + [PR010401] Phytol | chloroplast | 3.1.1.14 | lcl_NC_003076.8_prot_NP_001330304.1_2305 or lcl_NC_003076.8_prot_NP_001330305.1_2308 or lcl_NC_003076.8_prot_NP_196884.1_2306 or lcl_NC_003076.8_prot_NP_850815.1_2307 | -
7(1)-hydroxychlorophyllide-a,NADPH:oxygen 7(1)-oxidoreductase | Nicotinamide adenine dinucleotide phosphate - reduced + O2, oxygen + H+, proton + 7(1)-Hydroxychlorophyllide_a => 2 H2O, water + Nicotinamide adenine dinucleotide phosphate + Chlorophyllide_b | chloroplast | 1.14.13.122 | CH1 or lcl_NC_003070.9_prot_NP_001321683.1_6600 or lcl_NC_003070.9_prot_NP_175088.1_6599 or lcl_NC_003070.9_prot_NP_973969.1_6601 or lcl_NC_003070.9_prot_NP_973970.1_6602 | -
chlorophyllase | H2O, water + [PR010401] Chlorophyll_b <=> 2 H+, proton + Chlorophyllide_b + [PR010401] Phytol | chloroplast | 3.1.1.14 | lcl_NC_003076.8_prot_NP_001330304.1_2305 or lcl_NC_003076.8_prot_NP_001330305.1_2308 or lcl_NC_003076.8_prot_NP_196884.1_2306 or lcl_NC_003076.8_prot_NP_850815.1_2307 | -
chlorophyllide-a oxygenase | 2 Nicotinamide adenine dinucleotide phosphate - reduced + 2 O2, oxygen + 2 H+, proton + Chlorophyllide a => 3 H2O, water + 2 Nicotinamide adenine dinucleotide phosphate + Chlorophyllide_b | chloroplast | 1.14.13.122 | CH1 or lcl_NC_003070.9_prot_NP_001321683.1_6600 or lcl_NC_003070.9_prot_NP_175088.1_6599 or lcl_NC_003070.9_prot_NP_973969.1_6601 or lcl_NC_003070.9_prot_NP_973970.1_6602 | -
7-hydroxymethyl chlorophyll a reductase | 2 H+, proton + 2 Reduced ferredoxin + 7(1)-Hydroxychlorophyll_a <=> H2O, water + 2 Oxidized ferredoxin + [PR010401] Chlorophyll_a | chloroplast | 1.17.7.2 | lcl_NC_003070.9_prot_NP_171956.2_737 | -
Fe(II):oxygen oxidoreductase; | O2, oxygen + 4 H+, proton + 4 Fe2+ <=> 2 H2O, water + 4 Fe3+ | chloroplast | 1.16.3.1 | FER4 or FER2 or FER3 or FER1 or lcl_NC_003071.7_prot_NP_181559.1_6029 or lcl_NC_003074.8_prot_NP_187716.1_1951 or lcl_NC_003074.8_prot_NP_191168.1_8053 or lcl_NC_003076.8_prot_NP_195780.1_110 | -
chlorophyll synthase | H+, proton + Chlorophyllide a + [PR010401] Phytyl_diphosphate <=> Diphosphate, Pyrophosphate + [PR010401] Chlorophyll_a | chloroplast | 2.5.1.62 | G4 or lcl_NC_003074.8_prot_NP_190750.1_7228 | -
chlorophyll synthase | 2 H+, proton + [PR010401] Phytyl_diphosphate + Chlorophyllide_b <=> Diphosphate, Pyrophosphate + [PR010401] Chlorophyll_b | chloroplast | 2.5.1.62 | G4 or lcl_NC_003074.8_prot_NP_190750.1_7228 | -
chlorophyllide b reductase d0 | Nicotinamide adenine dinucleotide + 7(1)-Hydroxychlorophyll_a <=> Nicotinamide adenine dinucleotide - reduced + [PR010401] Chlorophyll_b | chloroplast | 1.1.1.294 | NOL or lcl_NC_003075.7_prot_NP_001190716.1_1981 or lcl_NC_003075.7_prot_NP_567400.1_1982 or lcl_NC_003076.8_prot_NP_568145.1_723 | -
chlorophyllide b reductase d0 | Nicotinamide adenine dinucleotide phosphate + 7(1)-Hydroxychlorophyll_a <=> Nicotinamide adenine dinucleotide phosphate - reduced + [PR010401] Chlorophyll_b | chloroplast | 1.1.1.294 | NOL or lcl_NC_003075.7_prot_NP_001190716.1_1981 or lcl_NC_003075.7_prot_NP_567400.1_1982 or lcl_NC_003076.8_prot_NP_568145.1_723 | -
chlorophyllide b reductase d0 | Nicotinamide adenine dinucleotide + 7(1)-Hydroxychlorophyllide_a <=> Nicotinamide adenine dinucleotide - reduced + H+, proton + Chlorophyllide_b | chloroplast | 1.1.1.294 | NOL or lcl_NC_003075.7_prot_NP_001190716.1_1981 or lcl_NC_003075.7_prot_NP_567400.1_1982 or lcl_NC_003076.8_prot_NP_568145.1_723 | -
uroporphyrinogen III decarboxylase d0 | 4 H+, proton + Uroporphyrinogen_III => 4 CO2, carbon dioxide + Coproporphyrinogen_III | chloroplast | 4.1.1.37 | HEME2 or HEME1 or lcl_NC_003071.7_prot_NP_181581.1_6068 or lcl_NC_003074.8_prot_NP_566495.1_2753 or lcl_NC_003074.8_prot_NP_850587.1_2754 or lcl_NC_003074.8_prot_NP_974316.1_2755 | -
coproporphyrinogen III oxidase d0 | O2, oxygen + 2 H+, proton + Coproporphyrinogen_III => 2 H2O, water + 2 CO2, carbon dioxide + Protoporphyrinogen_IX | chloroplast | 1.3.3.3 | LIN2 or hemf2 or lcl_NC_003070.9_prot_NP_171847.4_522 or lcl_NC_003075.7_prot_NP_567256.3_667 | -
protoporphyrinogen-IX:oxygen oxidoreductase | 3 O2, oxygen + Protoporphyrinogen_IX => 3 Hydrogen peroxide + Protoporphyrin | chloroplast | 1.3.3.4 | PPOX or lcl_NC_003075.7_prot_NP_192078.1_352 or lcl_NC_003075.7_prot_NP_849283.1_353 or lcl_NC_003076.8_prot_NP_001190307.1_2392 or lcl_NC_003076.8_prot_NP_001331494.1_2394 or lcl_NC_003076.8_prot_NP_001331495.1_2391 or lcl_NC_003076.8_prot_NP_001331496.1_2395 or lcl_NC_003076.8_prot_NP_196926.2_2393 | -
protoheme ferro-lyase (protoporphyrin-forming) | Protoporphyrin + Fe2+ <=> 2 H+, proton + Heme | chloroplast | 4.98.1.1 | lcl_NC_003071.7_prot_NP_001189639.1_4086 or lcl_NC_003071.7_prot_NP_180598.1_4085 or lcl_NC_003076.8_prot_NP_001031941.1_4465 or lcl_NC_003076.8_prot_NP_197975.3_4464 | -
magnesium-protoporphyrin IX monomethyl ester (oxidative) cyclase | Nicotinamide adenine dinucleotide phosphate - reduced + O2, oxygen + H+, proton + Magnesium protoporphyrin monomethyl ester => H2O, water + Nicotinamide adenine dinucleotide phosphate + 13(1)-Hydroxy-magnesium-protoporphyrin IX 13-monomethyl ester | chloroplast | 1.14.13.81 | CRD1 or lcl_NC_003074.8_prot_NP_001190112.1_8231 or lcl_NC_003074.8_prot_NP_191253.1_8230 | -
magnesium-protoporphyrin IX monomethyl ester (oxidative) cyclase | Nicotinamide adenine dinucleotide phosphate - reduced + O2, oxygen + H+, proton + 13(1)-Hydroxy-magnesium-protoporphyrin IX 13-monomethyl ester => 2 H2O, water + Nicotinamide adenine dinucleotide phosphate + 13(1)-Oxo-magnesium-protoporphyrin IX 13-monomethyl ester | chloroplast | 1.14.13.81 | CRD1 or lcl_NC_003074.8_prot_NP_001190112.1_8231 or lcl_NC_003074.8_prot_NP_191253.1_8230 | -
magnesium-protoporphyrin IX monomethyl ester (oxidative) cyclase | Nicotinamide adenine dinucleotide phosphate - reduced + O2, oxygen + 13(1)-Oxo-magnesium-protoporphyrin IX 13-monomethyl ester => 2 H2O, water + Nicotinamide adenine dinucleotide phosphate + Divinylprotochlorophyllide | chloroplast | 1.14.13.81 | CRD1 or lcl_NC_003074.8_prot_NP_001190112.1_8231 or lcl_NC_003074.8_prot_NP_191253.1_8230 | -
chlorophyllide b reductase d0 | Nicotinamide adenine dinucleotide phosphate + 7(1)-Hydroxychlorophyllide_a <=> Nicotinamide adenine dinucleotide phosphate - reduced + H+, proton + Chlorophyllide_b | chloroplast | 1.1.1.294 | NOL or lcl_NC_003075.7_prot_NP_001190716.1_1981 or lcl_NC_003075.7_prot_NP_567400.1_1982 or lcl_NC_003076.8_prot_NP_568145.1_723 | -
S-adenosyl-L-methionine:magnesium-protoporphyrin-IX O-methyltransferase | S-Adenosylmethionine + Magnesium_protoporphyrin <=> Adenosylhomocysteine + Magnesium protoporphyrin monomethyl ester | chloroplast | 2.1.1.11 | CHLM or lcl_NC_003075.7_prot_NP_001119052.1_4497 or lcl_NC_003075.7_prot_NP_001190832.1_4496 or lcl_NC_003075.7_prot_NP_001328344.1_4492 or lcl_NC_003075.7_prot_NP_194238.1_4493 or lcl_NC_003075.7_prot_NP_849438.1_4494 or lcl_NC_003075.7_prot_NP_849439.1_4495 | -
glutamate-tRNA synthetase | Adenosine 5-triphosphate + Glutamate + tRNA(Glu) => Diphosphate, Pyrophosphate + Adenosine 5-monophosphate + L-Glutamyl-tRNA(Glu) | chloroplast | 6.1.1.17 | lcl_NC_003076.8_prot_NP_201210.1_10259 | -

Genes: GSA2, GSA1, lcl_NC_003074.8_prot_NP_190442.1_6696, lcl_NC_003076.8_prot_NP_001332291.1_10175, lcl_NC_003076.8_prot_NP_201162.1_10174, PPOX, lcl_NC_003075.7_prot_NP_192078.1_352, lcl_NC_003075.7_prot_NP_849283.1_353, lcl_NC_003076.8_prot_NP_001190307.1_2392, lcl_NC_003076.8_prot_NP_001331494.1_2394, lcl_NC_003076.8_prot_NP_001331495.1_2391, lcl_NC_003076.8_prot_NP_001331496.1_2395, lcl_NC_003076.8_prot_NP_196926.2_2393, POR C, PORB, PORA, lcl_NC_003075.7_prot_NP_001031731.1_4954, lcl_NC_003075.7_prot_NP_194474.1_4953, lcl_NC_003076.8_prot_NP_001032072.1_8408, lcl_NC_003076.8_prot_NP_200230.1_8407, HEMA1, HEMA3, lcl_NC_003071.7_prot_NP_180683.1_4285, CHLM, lcl_NC_003075.7_prot_NP_001119052.1_4497, lcl_NC_003075.7_prot_NP_001190832.1_4496, lcl_NC_003075.7_prot_NP_001328344.1_4492, lcl_NC_003075.7_prot_NP_194238.1_4493, lcl_NC_003075.7_prot_NP_849438.1_4494, lcl_NC_003075.7_prot_NP_849439.1_4495, PCB2, lcl_NC_003076.8_prot_NP_197367.1_3192, CH1, lcl_NC_003070.9_prot_NP_001321683.1_6600, lcl_NC_003070.9_prot_NP_175088.1_6599, lcl_NC_003070.9_prot_NP_973969.1_6601, lcl_NC_003070.9_prot_NP_973970.1_6602, lcl_NC_003076.8_prot_NP_201210.1_10259, HEMB1, lcl_NC_003070.9_prot_NP_001077800.1_10588, lcl_NC_003070.9_prot_NP_001320950.1_10587, lcl_NC_003070.9_prot_NP_177132.1_10589, HEMC, lcl_NC_003076.8_prot_NP_196445.1_1373, HEMD, lcl_NC_003071.7_prot_NP_001324266.1_3396, lcl_NC_003071.7_prot_NP_001324267.1_3397, lcl_NC_003071.7_prot_NP_565625.1_3395, HEME2, HEME1, lcl_NC_003071.7_prot_NP_181581.1_6068, lcl_NC_003074.8_prot_NP_566495.1_2753, lcl_NC_003074.8_prot_NP_850587.1_2754, lcl_NC_003074.8_prot_NP_974316.1_2755, LIN2, hemf2, lcl_NC_003070.9_prot_NP_171847.4_522, lcl_NC_003075.7_prot_NP_567256.3_667, lcl_NC_003070.9_prot_NP_563821.2_1575, lcl_NC_003075.7_prot_NP_193583.1_3167, lcl_NC_003076.8_prot_NP_199405.2_6874, lcl_NC_003076.8_prot_NP_001078578.1_2272, lcl_NC_003076.8_prot_NP_196867.1_2271, CRD1, lcl_NC_003074.8_prot_NP_001190112.1_8231, lcl_NC_003074.8_prot_NP_191253.1_8230, G4, lcl_NC_003074.8_prot_NP_190750.1_7228, lcl_NC_003076.8_prot_NP_001330304.1_2305, lcl_NC_003076.8_prot_NP_001330305.1_2308, lcl_NC_003076.8_prot_NP_196884.1_2306, lcl_NC_003076.8_prot_NP_850815.1_2307, NOL, lcl_NC_003075.7_prot_NP_001190716.1_1981, lcl_NC_003075.7_prot_NP_567400.1_1982, lcl_NC_003076.8_prot_NP_568145.1_723, lcl_NC_003070.9_prot_NP_171956.2_737, FER4, FER2, FER3, FER1, lcl_NC_003071.7_prot_NP_181559.1_6029, lcl_NC_003074.8_prot_NP_187716.1_1951, lcl_NC_003074.8_prot_NP_191168.1_8053, lcl_NC_003076.8_prot_NP_195780.1_110, lcl_NC_003071.7_prot_NP_001189639.1_4086, lcl_NC_003071.7_prot_NP_180598.1_4085, lcl_NC_003076.8_prot_NP_001031941.1_4465, lcl_NC_003076.8_prot_NP_197975.3_4464

Subsystem: porphyrin and chlorophyll metabolism